KBase model GCF_000063505.1: Thiamine metabolism
Organism: Synechococcus sp. WH 7803
5 reactions and 4 genes.
The model file names no subsystems; reactions are grouped by the subsystem or pathway that their identifiers have in BiGG, VMH, KEGG or MetaCyc, so a group may be only a fragment of its pathway.

1. glycine oxidase, EC 1.4.3.19
   Glycine -> 3 H+ + Iminoglycine  (cytosol)
   Genes: SYNWH7803_RS11800

2. 1-Deoxy-D-xylulose-5-phosphate pyruvate-lyase (carboxylating), EC 2.2.1.7
   Pyruvate + H+ + Glyceraldehyde3-phosphate -> CO2 + 1-deoxy-D-xylulose5-phosphate  (cytosol)
   Genes: SYNWH7803_RS06035

3. ATP:4-amino-2-methyl-5-phosphomethylpyrimidine phosphotransferase, EC 2.7.4.7
   ATP + H+ + 4-Amino-5-phosphomethyl-2-methylpyrimidine -> ADP + 4-Amino-2-methyl-5-diphosphomethylpyrimidine  (cytosol)

4. 2-methyl-4-amino-5-hydroxymethylpyrimidine-diphosphate:4-methyl-5-(2-phosphoethyl)-thiazole 2-methyl-4-aminopyridine-5-methenyltransferase, EC 2.5.1.3
   4-Methyl-5--2-phosphoethyl-thiazole + 4-Amino-2-methyl-5-diphosphomethylpyrimidine <-> PPi + Thiamine phosphate  (cytosol)
   Genes: SYNWH7803_RS08450

5. ATP:thiamin-phosphate phosphotransferase, EC 2.7.4.16
   ATP + H+ + Thiamine phosphate <-> ADP + TPP  (cytosol)
   Genes: SYNWH7803_RS00165